One subsystem of Roseibacterium-elongatum (paromita98/RECONSTRUCTION-OF-GENOME-SCALE-METABOLIC-MODEL), a genome-scale metabolic model of Roseicyclus elongatus: 7 reactions and 5 genes.

1. (2S,3R)-3-hydroxybutane-1,2,3-tricarboxylate pyruvate-lyase (succinate-forming), EC 4.1.3.30
   Methylisocitrate <-> Pyruvate + Succinate  (cytosol)
   KEGG R00409; MetaNetX MNXR101415

2. methyisocitrate lyase, mitochondrial, EC 4.1.3.30
   2-Methylcitrate <-> Pyruvate + Succinate  (cytosol)

3. Propanoate:CoA ligase (AMP-forming), EC 6.2.1.17
   ATP + CoA + Propionate -> PPi + H+ + AMP + Propionyl-CoA  (cytosol)
   Genes: NZ_CP004372_1_3227041_3228984 or NZ_CP004372_1_3516932_3515064 or NZ_CP004372_1_549935_551833
   KEGG R00925; MetaNetX MNXR106753

4. propanoyl-CoA:oxaloacetate C-propanoyltransferase (thioester-hydrolysing, 1-carboxyethyl-forming), EC 2.3.3.5, 4.1.3.31
   H2O + Oxaloacetate + Propionyl-CoA -> H+ + CoA + 2-Methylcitrate  (cytosol)
   KEGG R00931; MetaNetX MNXR101417

5. ATP:propanoate adenylyltransferase, EC 6.2.1.17
   ATP + Propionate -> PPi + Propionyladenylate  (cytosol)
   Genes: NZ_CP004372_1_3227041_3228984 or NZ_CP004372_1_3516932_3515064 or NZ_CP004372_1_549935_551833
   KEGG R01354; MetaNetX MNXR106947

6. Propionyladenylate:CoA propionyltransferase, EC 6.2.1.17
   CoA + Propionyladenylate -> H+ + AMP + Propionyl-CoA  (cytosol)
   Genes: NZ_CP004372_1_3227041_3228984 or NZ_CP004372_1_3516932_3515064 or NZ_CP004372_1_549935_551833
   KEGG R00926; MetaNetX MNXR106754

7. (2S,3R)-3-Hydroxybutane-1,2,3-tricarboxylate hydro-lyase, EC 4.2.1.99
   Methylisocitrate <-> H2O + cis-2-Methylaconitate  (cytosol)
   Genes: NZ_CP004372_1_2058122_2060836 or NZ_CP004372_1_3144468_3141739
   KEGG R04425; MetaNetX MNXR101580

Subsystem: 2-methylcitrate cycle I